AGORA2 Escherichia coli EPEC C342 62: Vitamin B6 metabolism
Organism: Escherichia coli EPEC C342 62
15 reactions and 19 genes.

- D-Erythrose 4-phosphate + H2O + NAD+ ⇌ 4-Phospho-D-erythronate + 2 H+ + NADH in the cytosol. Erythrose 4-phosphate dehydrogenase (EC 1.2.1.72), encoded by 766166.3.1931.peg.
- 4-Phospho-D-erythronate + NAD+ ⇌ H+ + NADH + 2-Oxo-3-hydroxy-4-phosphobutanoate in the cytosol. Erythronate 4-phosphate (4per) dehydrogenase (EC 1.1.1.290), encoded by 766166.3.2863_3.peg.
- L-glutamate + 2-Oxo-3-hydroxy-4-phosphobutanoate ⇌ 2-Oxoglutarate + O-Phospho-4-hydroxy-L-threonine in the cytosol. O-Phospho-4-hydroxy-L-threonine:2-oxoglutarate aminotransferase (EC 2.6.1.52), encoded by 766166.3.1226.peg.
- H2O + O-Phospho-4-hydroxy-L-threonine → 4-Hydroxy-L-threonine + phosphate in the cytosol. 4-Hydroxy-L-threonine synthase (EC 4.2.3.1), encoded by BE74_RS22640 or WP_000781067.1.
- NAD+ + O-Phospho-4-hydroxy-L-threonine ⇌ 2-Amino-3-oxo-4-phosphonooxybutyrate + H+ + NADH in the cytosol. NAD-dependent threonine 4-phosphate dehydrogenase (EC 1.1.1.262), encoded by 766166.3.249_6.peg.
- 2-Amino-3-oxo-4-phosphonooxybutyrate + H+ → 3-Amino-2-oxopropyl phosphate + CO2 in the cytosol. 4-hydroxythreonine-4-phosphate dehydrogenase (EC 1.1.1.262), encoded by BE74_RS22405 or WP_000241259.1.
- 3-Amino-2-oxopropyl phosphate + 1-deoxy-D-xylulose 5-phosphate → 2 H2O + H+ + Pyridoxine 5-phosphate + phosphate in the cytosol. pyridoxine 5-phosphate synthase (EC 2.6.99.2), encoded by 766166.3.3180.peg.
- O2 + Pyridoxine 5-phosphate → Hydrogen peroxide + Pyridoxal 5-phosphate in the cytosol. Pyridoxine 5-Phosphate Oxidase (EC 1.4.3.5), encoded by 766166.3.2142.peg.
- H2O + Pyridoxal 5-phosphate → phosphate + Pyridoxal in the cytosol. Pyridoxal 5-Phosphate Phosphatase (EC 3.1.3.74), encoded by 766166.3.1016_16.peg.
- ATP + Pyridoxal → ADP + H+ + Pyridoxal 5-phosphate in the cytosol. Pyridoxal Kinase (EC 2.7.1.35), encoded by 766166.3.2140_11.peg or 766166.3.2973_11.peg.
- NAD+ + Pyridoxine 5-phosphate → H+ + NADH + Pyridoxal 5-phosphate in the cytosol. pyridoxine 5-phosphate oxidase (anaerboic (EC 1.4.3.5), no gene assigned.
- NAD+ + O-Phospho-4-hydroxy-L-threonine ⇌ 3-Amino-2-oxopropyl phosphate + CO2 + NADH in the cytosol. 4-(phosphonooxy)threonine:NAD oxidoreductase, encoded by BE74_RS22405 or WP_000241259.1.
- ATP + Pyridoxamine → ADP + H+ + Pyridoxamine 5-phosphate in the cytosol. Pyridoxamine Kinase (EC 2.7.1.35), encoded by (WP_000789751.1 or BE74_RS10305 or BE74_RS14050) or (BE74_RS22645 or WP_000241660.1).
- H2O + O2 + Pyridoxamine 5-phosphate → Hydrogen peroxide + Ammonium + Pyridoxal 5-phosphate in the cytosol. Pyridoxamine 5-Phosphate Oxidase (EC 1.4.3.5), encoded by BE74_RS14040.
- ATP + Pyridoxine → ADP + H+ + Pyridoxine 5-phosphate in the cytosol. Pyridoxine Kinase (EC 2.7.1.35), encoded by (BE74_RS14050 or BE74_RS10305 or WP_000789751.1) or (WP_000241660.1 or BE74_RS22645).

Genes: BE74_RS22640, WP_000781067.1, BE74_RS22405, WP_000241259.1, 766166.3.1931.peg, 766166.3.1226.peg, 766166.3.2142.peg, 766166.3.3180.peg, 766166.3.2863_3.peg, 766166.3.249_6.peg, BE74_RS14040, WP_000789751.1, BE74_RS10305, BE74_RS14050, BE74_RS22645, WP_000241660.1, 766166.3.2140_11.peg, 766166.3.2973_11.peg, 766166.3.1016_16.peg